119856.8 (emmamglass/Bacterial_Pathogens_GENRE_Database): Inositol phosphate metabolism
Organism: Francisella tularensis subsp. tularensis
5 reactions and 2 genes.
The model file names no subsystems; reactions are grouped by the subsystem or pathway that their identifiers have in BiGG, VMH, KEGG or MetaCyc, so a group may be only a fragment of its pathway.
Identifiers like hao:PCC7418_2684 are KEGG genes, often of other species, which seem to stand in for this genome's matching genes.

- Phytate + H2O <=> Inositol 1,2,4,5,6-pentakisphosphate + Phosphate in the cytosol. Myo-Inositol-Hexaphosphate 3-Phosphohydrolase (EC 3.1.3.62, 3.1.3.8), encoded by hao:PCC7418_2684.
- Inositol 4-phosphate + H2O => Phosphate + L-Inositol in the cytosol. 1D-myo-Inositol 4-phosphate phosphohydrolase (EC 3.1.3.25), encoded by ftu:FTT_1382.
- L-Inositol + CDP-diacylglycerol <=> 1-Phosphatidyl-myo-inositol + CMP + H+ in the cytosol. CDPdiacylglycerol:myo-inositol 3-phosphatidyltransferase (EC 2.7.8.11), no gene assigned.
- H2O + 1-Phosphatidyl-myo-inositol <=> H+ + Inositol 1-phosphate + 1,2-Diacyl-sn-glycerol in the cytosol. 1-Phosphatidyl-D-myo-inositol inositolphosphohydrolase (EC 3.1.4.3, 4.6.1.13), no gene assigned.
- H2O + Inositol 1-phosphate => L-Inositol + Phosphate in the cytosol. 1D-myo-Inositol 1-phosphate phosphohydrolase (EC 3.1.3.25), encoded by ftu:FTT_1382.